Transport, Inner Membrane in an organism or community that the file does not name (part 2 of 2)
Subsystem of iY75_1357 (pascalaldo/bigg_models_data), a genome-scale metabolic model of an organism or community that the file does not name. It holds 336 reactions and 244 genes.

175. 3-hydroxycinnamic acid transport via proton symport, reversible (periplasm) (HCINNMt2rpp)
   H+ [periplasm] + 3-hydroxycinnamic acid [periplasm] <-> 3-hydroxycinnamic acid [cytosol] + H+ [cytosol]
   Genes: Y75_p0342

176. hexanoate transport via proton symport, reversible (periplasm) (HEXt2rpp)
   H+ [periplasm] + Hexanoate (n-C6:0) [periplasm] <-> Hexanoate (n-C6:0) [cytosol] + H+ [cytosol]
   Genes: Y75_p2186

177. L-histidine transport via ABC system (periplasm) (HISabcpp), EC 3.6.3.21
   L-Histidine [periplasm] + ATP [cytosol] + H2O [cytosol] -> ADP [cytosol] + H+ [cytosol] + Phosphate [cytosol] + L-Histidine [cytosol]
   Genes: Y75_p2275 and Y75_p2273 and Y75_p2272 and Y75_p2274

178. L-histidine reversible transport via proton symport (periplasm) (HISt2rpp)
   L-Histidine [periplasm] + H+ [periplasm] <-> H+ [cytosol] + L-Histidine [cytosol]
   Genes: Y75_p0109

179. L-homoserineserine efflux via proton symport (HOMt2pp)
   L-Homoserine [cytosol] + H+ [periplasm] -> H+ [cytosol] + L-Homoserine [periplasm]
   Genes: Y75_p0786 or Y75_p3354

180. 3-(3-hydroxyphenyl)propionate transport via proton symport, reversible (periplasm) (HPPPNt2rpp)
   3-(3-hydroxy-phenyl)propionate [periplasm] + H+ [periplasm] <-> 3-(3-hydroxy-phenyl)propionate [cytosol] + H+ [cytosol]
   Genes: Y75_p0342

181. Hypoxanthine transport (periplasm) (HYXNtpp)
   Hypoxanthine [periplasm] <-> Hypoxanthine [cytosol]

182. L-idonate transport via proton symport, reversible (periplasm) (IDONt2rpp), EC 3.6.3
   H+ [periplasm] + L-Idonate [periplasm] <-> L-Idonate [cytosol] + H+ [cytosol]
   Genes: Y75_p4148

183. L-isoleucine transport via ABC system (periplasm) (ILEabcpp)
   ATP [cytosol] + H2O [cytosol] + L-Isoleucine [periplasm] -> L-Isoleucine [cytosol] + Phosphate [cytosol] + ADP [cytosol] + H+ [cytosol]
   Genes: Y75_p3724 and Y75_p3723 and Y75_p3721 and Y75_p3718 and Y75_p3722

184. L-isoleucine reversible transport via proton symport (periplasm) (ILEt2rpp)
   L-Isoleucine [periplasm] + H+ [periplasm] <-> L-Isoleucine [cytosol] + H+ [cytosol]
   Genes: Y75_p0389

185. Indole transport via proton symport, reversible (periplasm) (INDOLEt2rpp)
   Indole [periplasm] + H+ [periplasm] <-> Indole [cytosol] + H+ [cytosol]
   Genes: Y75_p3083

186. Na+/myo-inositol symporter (periplasm) (INOSTt4pp)
   Sodium [periplasm] + myo-Inositol [periplasm] -> myo-Inositol [cytosol] + Sodium [cytosol]
   Genes: Y75_p3495

187. inosine transport in via proton symport (periplasm) (INSt2pp)
   Inosine [periplasm] + H+ [periplasm] -> Inosine [cytosol] + H+ [cytosol]
   Genes: Y75_p2894

188. inosine transport in via proton symport, reversible (periplasm) (INSt2rpp)
   H+ [periplasm] + Inosine [periplasm] <-> Inosine [cytosol] + H+ [cytosol]
   Genes: Y75_p2366

189. isethionate transport via ABC system (periplasm) (ISETACabcpp)
   ATP [cytosol] + H2O [cytosol] + Isethionic acid [periplasm] -> Phosphate [cytosol] + ADP [cytosol] + H+ [cytosol] + Isethionic acid [cytosol]
   Genes: (Y75_p0354 and Y75_p0355 and Y75_p0356) or (Y75_p0908 and Y75_p0905 and Y75_p0906)

190. KDO(2)-lipid IV A transport via ABC system (periplasm) (K2L4Aabcpp)
   KDO(2)-lipid IV(A) [cytosol] + ATP [cytosol] + H2O [cytosol] -> KDO(2)-lipid IV(A) [periplasm] + Phosphate [cytosol] + ADP [cytosol] + H+ [cytosol]
   Genes: Y75_p0886

191. L-lactate reversible transport via proton symport (periplasm) (L-LACt2rpp)
   H+ [periplasm] + L-Lactate [periplasm] <-> H+ [cytosol] + L-Lactate [cytosol]
   Genes: Y75_p2903

192. L-alanyl-D-glutamate transport in via proton symport (periplasm) (LALADGLUtpp)
   L-alanine-D-glutamate [periplasm] + H+ [periplasm] -> L-alanine-D-glutamate [cytosol] + H+ [cytosol]
   Genes: Y75_p1611 or Y75_p3681 or Y75_p4018 or Y75_p0689

193. L-alanyl-L-glutamate transport in via proton symport (periplasm) (LALALGLUtpp)
   L-alanine-L-glutamate [periplasm] + H+ [periplasm] -> H+ [cytosol] + L-alanine-L-glutamate [cytosol]
   Genes: Y75_p1611 or Y75_p3681 or Y75_p4018 or Y75_p0689

194. L-leucine transport via ABC system (periplasm) (LEUabcpp)
   ATP [cytosol] + L-Leucine [periplasm] + H2O [cytosol] -> H+ [cytosol] + Phosphate [cytosol] + ADP [cytosol] + L-Leucine [cytosol]
   Genes: (Y75_p3724 and Y75_p3723 and Y75_p3721 and Y75_p3718 and Y75_p3722) or (Y75_p3724 and Y75_p3723 and Y75_p3721 and Y75_p3720 and Y75_p3722)

195. L-leucine reversible transport via proton symport (periplasm) (LEUt2rpp)
   H+ [periplasm] + L-Leucine [periplasm] <-> H+ [cytosol] + L-Leucine [cytosol]
   Genes: Y75_p0389

196. Lipoate transport via proton symport (periplasm) (LIPOt2pp)
   H+ [periplasm] + Lipoate [periplasm] -> Lipoate [cytosol] + H+ [cytosol]

197. L-Lyxose transport via proton symport (periplasm) (LYXt2pp)
   H+ [periplasm] + L-Lyxose [periplasm] -> L-Lyxose [cytosol] + H+ [cytosol]
   Genes: Y75_p3279

198. D-Malate transport via proton symport (2 H) (periplasm) (MALDt2_2pp)
   D-Malate [periplasm] + 2 H+ [periplasm] -> D-Malate [cytosol] + 2 H+ [cytosol]
   Genes: Y75_p3649

199. maltohexaose transport via ABC system (periplasm) (MALTHXabcpp)
   Maltohexaose [periplasm] + ATP [cytosol] + H2O [cytosol] -> ADP [cytosol] + Phosphate [cytosol] + H+ [cytosol] + Maltohexaose [cytosol]
   Genes: Y75_p3921 and Y75_p3920 and Y75_p3919 and Y75_p3922

200. maltopentaose transport via ABC system (periplasm) (MALTPTabcpp)
   ATP [cytosol] + Maltopentaose [periplasm] + H2O [cytosol] -> Phosphate [cytosol] + ADP [cytosol] + Maltopentaose [cytosol] + H+ [cytosol]
   Genes: Y75_p3921 and Y75_p3920 and Y75_p3919 and Y75_p3922

201. Maltotriose transport via ABC system (periplasm) (MALTTRabcpp), EC 3.6.3
   ATP [cytosol] + H2O [cytosol] + Maltotriose [periplasm] -> Maltotriose [cytosol] + Phosphate [cytosol] + ADP [cytosol] + H+ [cytosol]
   Genes: Y75_p3921 and Y75_p3920 and Y75_p3919 and Y75_p3922

202. maltotetraose transport via ABC system (periplasm) (MALTTTRabcpp), EC 3.6.3
   Maltotetraose [periplasm] + ATP [cytosol] + H2O [cytosol] -> Maltotetraose [cytosol] + Phosphate [cytosol] + ADP [cytosol] + H+ [cytosol]
   Genes: Y75_p3921 and Y75_p3920 and Y75_p3919 and Y75_p3922

203. maltose transport via ABC system (periplasm) (MALTabcpp), EC 3.6.3.19
   ATP [cytosol] + H2O [cytosol] + Maltose [periplasm] -> ADP [cytosol] + Maltose [cytosol] + H+ [cytosol] + Phosphate [cytosol]
   Genes: Y75_p3921 and Y75_p3920 and Y75_p3919 and Y75_p3922

204. maltose transport via PEP:Pyr PTS (periplasm) (MALTptspp)
   Phosphoenolpyruvate [cytosol] + Maltose [periplasm] -> Maltose 6'-phosphate [cytosol] + Pyruvate [cytosol]
   Genes: Y75_p2378 and Y75_p1597 and Y75_p2376 and Y75_p2377

205. Mannose-6-phosphate transport via phosphate antiport (periplasm) (MAN6Pt6_2pp)
   D-Mannose 6-phosphate [periplasm] + 2 Phosphate [cytosol] -> D-Mannose 6-phosphate [cytosol] + 2 Phosphate [periplasm]
   Genes: Y75_p3508

206. 2-O-alpha-mannosyl-D-glycerate transport via PEP:Pyr PTS (periplasm) (MANGLYCptspp)
   2(alpha-D-Mannosyl)-D-glycerate [periplasm] + Phosphoenolpyruvate [cytosol] -> 2(alpha-D-Mannosyl-6-phosphate)-D-glycerate [cytosol] + Pyruvate [cytosol]
   Genes: Y75_p0710 and Y75_p2376 and Y75_p2377

207. D-mannose transport via PEP:Pyr PTS (periplasm) (MANptspp)
   Phosphoenolpyruvate [cytosol] + D-Mannose [periplasm] -> D-Mannose 6-phosphate [cytosol] + Pyruvate [cytosol]
   Genes: Y75_p1792 and Y75_p1793 and Y75_p1794 and Y75_p2376 and Y75_p2377

208. Methanol reversible transport via diffusion (periplasm) (MEOHtrpp)
   Methanol [periplasm] <-> Methanol [cytosol]
   Genes: none (spontaneous)

209. D-methionine transport via ABC system (periplasm) (METDabcpp)
   ATP [cytosol] + D-Methionine [periplasm] + H2O [cytosol] -> D-Methionine [cytosol] + Phosphate [cytosol] + ADP [cytosol] + H+ [cytosol]
   Genes: Y75_p0195 and Y75_p0196 and Y75_p0194

210. L-methionine S-oxide transport via ABC system (periplasm) (METSOX1abcpp)
   L-Methionine Sulfoxide [periplasm] + ATP [cytosol] + H2O [cytosol] -> L-Methionine Sulfoxide [cytosol] + Phosphate [cytosol] + ADP [cytosol] + H+ [cytosol]

211. L-methionine R-oxide transport via ABC system (periplasm) (METSOX2abcpp)
   ATP [cytosol] + L-methionine-R-sulfoxide [periplasm] + H2O [cytosol] -> ADP [cytosol] + Phosphate [cytosol] + L-methionine-R-sulfoxide [cytosol] + H+ [cytosol]

212. L-methionine transport via ABC system (periplasm) (METabcpp)
   ATP [cytosol] + L-Methionine [periplasm] + H2O [cytosol] -> L-Methionine [cytosol] + ADP [cytosol] + Phosphate [cytosol] + H+ [cytosol]
   Genes: Y75_p0195 and Y75_p0196 and Y75_p0194

213. S-methylmethionine permease (periplasm) (MMETt2pp)
   S-Methyl-L-methionine [periplasm] + H+ [periplasm] -> S-Methyl-L-methionine [cytosol] + H+ [cytosol]
   Genes: Y75_p0251

214. mannitol transport via PEP:Pyr PTS (periplasm) (MNLptspp)
   Phosphoenolpyruvate [cytosol] + D-Mannitol [periplasm] -> D-Mannitol 1-phosphate [cytosol] + Pyruvate [cytosol]
   Genes: Y75_p3576 and Y75_p2376 and Y75_p2377

215. manganese (Mn+2) transport in via proton symport (periplasm) (MNt2pp)
   Mn2+ [periplasm] + H+ [periplasm] -> H+ [cytosol] + Mn2+ [cytosol]
   Genes: Y75_p2358

216. methanesulfonate transport via ABC system (periplasm) (MSO3abcpp)
   methanesulfonate [periplasm] + ATP [cytosol] + H2O [cytosol] -> methanesulfonate [cytosol] + ADP [cytosol] + H+ [cytosol] + Phosphate [cytosol]
   Genes: Y75_p0908 and Y75_p0905 and Y75_p0906

217. Nicotinic acid uptake (periplasm) (NACtpp)
   Nicotinate [periplasm] -> Nicotinate [cytosol]

218. NMN permease (periplasm) (NMNPtpp)
   NMN [periplasm] -> NMN [cytosol]
   Genes: Y75_p0724

219. NMN transport via NMN glycohydrolase (periplasm) (NMNt7pp), EC 3.2.2.14
   NMN [periplasm] + H2O [cytosol] -> alpha-D-Ribose 5-phosphate [cytosol] + Nicotinamide [cytosol] + H+ [cytosol]

220. Orotate transport via proton symport (2 H) (periplasm) (OROTt2_2pp)
   Orotate [periplasm] + 2 H+ [periplasm] -> Orotate [cytosol] + 2 H+ [cytosol]
   Genes: Y75_p3649

221. phosphatidate transport via ABC system (n-C12:0, periplasm) (PA120abcpp)
   1,2-didodecanoyl-sn-glycerol 3-phosphate [cytosol] + ATP [cytosol] + H2O [cytosol] -> Phosphate [cytosol] + ADP [cytosol] + 1,2-didodecanoyl-sn-glycerol 3-phosphate [periplasm] + H+ [cytosol]
   Genes: Y75_p0886

222. phosphatidate transport via ABC system (n-C14:0, periplasm) (PA140abcpp)
   1,2-ditetradecanoyl-sn-glycerol 3-phosphate [cytosol] + ATP [cytosol] + H2O [cytosol] -> H+ [cytosol] + Phosphate [cytosol] + ADP [cytosol] + 1,2-ditetradecanoyl-sn-glycerol 3-phosphate [periplasm]
   Genes: Y75_p0886

223. phosphatidate transport via ABC system (n-C14:1, periplasm) (PA141abcpp)
   ATP [cytosol] + H2O [cytosol] + 1,2-ditetradec-7-enoyl-sn-glycerol 3-phosphate [cytosol] -> ADP [cytosol] + Phosphate [cytosol] + 1,2-ditetradec-7-enoyl-sn-glycerol 3-phosphate [periplasm] + H+ [cytosol]
   Genes: Y75_p0886

224. phosphatidate transport via ABC system (n-C16:0, periplasm) (PA160abcpp)
   ATP [cytosol] + 1,2-dihexadecanoyl-sn-glycerol 3-phosphate [cytosol] + H2O [cytosol] -> 1,2-dihexadecanoyl-sn-glycerol 3-phosphate [periplasm] + H+ [cytosol] + Phosphate [cytosol] + ADP [cytosol]
   Genes: Y75_p0886

225. phosphatidate transport via ABC system (n-C16:1, periplasm) (PA161abcpp)
   1,2-dihexadec-9-enoyl-sn-glycerol 3-phosphate [cytosol] + ATP [cytosol] + H2O [cytosol] -> 1,2-dihexadec-9-enoyl-sn-glycerol 3-phosphate [periplasm] + ADP [cytosol] + Phosphate [cytosol] + H+ [cytosol]
   Genes: Y75_p0886

226. phosphatidate transport via ABC system (n-C18:0, periplasm) (PA180abcpp)
   ATP [cytosol] + H2O [cytosol] + 1,2-dioctadecanoyl-sn-glycerol 3-phosphate [cytosol] -> 1,2-dioctadecanoyl-sn-glycerol 3-phosphate [periplasm] + ADP [cytosol] + H+ [cytosol] + Phosphate [cytosol]
   Genes: Y75_p0886

227. phosphatidate transport via ABC system (n-C18:1, periplasm) (PA181abcpp)
   ATP [cytosol] + H2O [cytosol] + 1,2-dioctadec-11-enoyl-sn-glycerol 3-phosphate [cytosol] -> Phosphate [cytosol] + ADP [cytosol] + H+ [cytosol] + 1,2-dioctadec-11-enoyl-sn-glycerol 3-phosphate [periplasm]
   Genes: Y75_p0886

228. phenylacetaldehyde reversible transport via proton symport (periplasm) (PACALDt2rpp)
   Phenylacetaldehyde [periplasm] + H+ [periplasm] <-> Phenylacetaldehyde [cytosol] + H+ [cytosol]

229. phosphatidylethanolamine transport via ABC system (n-C12:0, periplasm) (PE120abcpp)
   ATP [cytosol] + H2O [cytosol] + phosphatidylethanolamine (didodecanoyl, n-C12:0) [cytosol] -> phosphatidylethanolamine (didodecanoyl, n-C12:0) [periplasm] + Phosphate [cytosol] + ADP [cytosol] + H+ [cytosol]
   Genes: Y75_p0886

230. phosphatidylethanolamine transport via ABC system (n-C14:0, periplasm) (PE140abcpp)
   phosphatidylethanolamine (ditetradecanoyl, n-C14:0) [cytosol] + ATP [cytosol] + H2O [cytosol] -> phosphatidylethanolamine (ditetradecanoyl, n-C14:0) [periplasm] + Phosphate [cytosol] + ADP [cytosol] + H+ [cytosol]
   Genes: Y75_p0886

231. phosphatidylethanolamine transport via ABC system (n-C14:1, periplasm) (PE141abcpp)
   ATP [cytosol] + H2O [cytosol] + phosphatidylethanolamine (ditetradec-7-enoyl, n-C14:1) [cytosol] -> phosphatidylethanolamine (ditetradec-7-enoyl, n-C14:1) [periplasm] + Phosphate [cytosol] + ADP [cytosol] + H+ [cytosol]
   Genes: Y75_p0886

232. phosphatidylethanolamine transport via ABC system (n-C16:0, periplasm) (PE160abcpp)
   ATP [cytosol] + phosphatidylethanolamine (dihexadecanoyl, n-C16:0) [cytosol] + H2O [cytosol] -> Phosphate [cytosol] + ADP [cytosol] + phosphatidylethanolamine (dihexadecanoyl, n-C16:0) [periplasm] + H+ [cytosol]
   Genes: Y75_p0886

233. phosphatidylethanolamine transport via ABC system (n-C16:1, periplasm) (PE161abcpp)
   phosphatidylethanolamine (dihexadec-9enoyl, n-C16:1) [cytosol] + ATP [cytosol] + H2O [cytosol] -> ADP [cytosol] + Phosphate [cytosol] + phosphatidylethanolamine (dihexadec-9enoyl, n-C16:1) [periplasm] + H+ [cytosol]
   Genes: Y75_p0886

234. phosphatidylethanolamine transport via ABC system (n-C18:0, periplasm) (PE180abcpp)
   ATP [cytosol] + phosphatidylethanolamine (dioctadecanoyl, n-C18:0) [cytosol] + H2O [cytosol] -> phosphatidylethanolamine (dioctadecanoyl, n-C18:0) [periplasm] + Phosphate [cytosol] + ADP [cytosol] + H+ [cytosol]
   Genes: Y75_p0886

235. phosphatidylethanolamine transport via ABC system (n-C18:1, periplasm) (PE181abcpp)
   phosphatidylethanolamine (dioctadec-11-enoyl, n-C18:1) [cytosol] + ATP [cytosol] + H2O [cytosol] -> ADP [cytosol] + phosphatidylethanolamine (dioctadec-11-enoyl, n-C18:1) [periplasm] + Phosphate [cytosol] + H+ [cytosol]
   Genes: Y75_p0886

236. phosphatidylglycerol transport via ABC system (n-C12:0, periplasm) (PG120abcpp)
   Phosphatidylglycerol (didodecanoyl, n-C12:0) [cytosol] + ATP [cytosol] + H2O [cytosol] -> Phosphate [cytosol] + ADP [cytosol] + H+ [cytosol] + Phosphatidylglycerol (didodecanoyl, n-C12:0) [periplasm]
   Genes: Y75_p0886

237. phosphatidylglycerol transport via ABC system (n-C14:0, periplasm) (PG140abcpp)
   ATP [cytosol] + Phosphatidylglycerol (ditetradecanoyl, n-C14:0) [cytosol] + H2O [cytosol] -> Phosphate [cytosol] + ADP [cytosol] + H+ [cytosol] + Phosphatidylglycerol (ditetradecanoyl, n-C14:0) [periplasm]
   Genes: Y75_p0886

238. phosphatidylglycerol transport via ABC system (n-C14:1, periplasm) (PG141abcpp)
   Phosphatidylglycerol (ditetradec-7-enoyl, n-C14:1) [cytosol] + ATP [cytosol] + H2O [cytosol] -> Phosphatidylglycerol (ditetradec-7-enoyl, n-C14:1) [periplasm] + Phosphate [cytosol] + ADP [cytosol] + H+ [cytosol]
   Genes: Y75_p0886

239. phosphatidylglycerol transport via ABC system (n-C16:0, periplasm) (PG160abcpp)
   Phosphatidylglycerol (dihexadecanoyl, n-C16:0) [cytosol] + ATP [cytosol] + H2O [cytosol] -> Phosphatidylglycerol (dihexadecanoyl, n-C16:0) [periplasm] + Phosphate [cytosol] + ADP [cytosol] + H+ [cytosol]
   Genes: Y75_p0886

240. phosphatidylglycerol transport via ABC system (n-C16:1, periplasm) (PG161abcpp)
   Phosphatidylglycerol (dihexadec-9-enoyl, n-C16:1) [cytosol] + ATP [cytosol] + H2O [cytosol] -> Phosphatidylglycerol (dihexadec-9-enoyl, n-C16:1) [periplasm] + Phosphate [cytosol] + ADP [cytosol] + H+ [cytosol]
   Genes: Y75_p0886

241. phosphatidylglycerol transport via ABC system (n-C18:0, periplasm) (PG180abcpp)
   Phosphatidylglycerol (dioctadecanoyl, n-C18:0) [cytosol] + ATP [cytosol] + H2O [cytosol] -> Phosphate [cytosol] + ADP [cytosol] + H+ [cytosol] + Phosphatidylglycerol (dioctadecanoyl, n-C18:0) [periplasm]
   Genes: Y75_p0886

242. phosphatidylglycerol transport via ABC system (n-C18:1, periplasm) (PG181abcpp)
   ATP [cytosol] + H2O [cytosol] + Phosphatidylglycerol (dioctadec-11-enoyl, n-C18:1) [cytosol] -> Phosphatidylglycerol (dioctadec-11-enoyl, n-C18:1) [periplasm] + Phosphate [cytosol] + ADP [cytosol] + H+ [cytosol]
   Genes: Y75_p0886

243. phosphatidylglycerophosphate transport via ABC system (n-C12:0, periplasm) (PGP120abcpp)
   Phosphatidylglycerophosphate (didodecanoyl, n-C12:0) [cytosol] + ATP [cytosol] + H2O [cytosol] -> Phosphatidylglycerophosphate (didodecanoyl, n-C12:0) [periplasm] + Phosphate [cytosol] + ADP [cytosol] + H+ [cytosol]
   Genes: Y75_p0886

244. phosphatidylglycerophosphate transport via ABC system (n-C14:0, periplasm) (PGP140abcpp)
   ATP [cytosol] + Phosphatidylglycerophosphate (ditetradecanoyl, n-C14:0) [cytosol] + H2O [cytosol] -> Phosphatidylglycerophosphate (ditetradecanoyl, n-C14:0) [periplasm] + Phosphate [cytosol] + ADP [cytosol] + H+ [cytosol]
   Genes: Y75_p0886

245. phosphatidylglycerophosphate transport via ABC system (n-C14:1, periplasm) (PGP141abcpp)
   Phosphatidylglycerophosphate (ditetradec-7-enoyl, n-C14:1) [cytosol] + ATP [cytosol] + H2O [cytosol] -> ADP [cytosol] + Phosphate [cytosol] + Phosphatidylglycerophosphate (ditetradec-7-enoyl, n-C14:1) [periplasm] + H+ [cytosol]
   Genes: Y75_p0886

246. phosphatidylglycerophosphate transport via ABC system (n-C16:0, periplasm) (PGP160abcpp)
   ATP [cytosol] + H2O [cytosol] + Phosphatidylglycerophosphate (dihexadecanoyl, n-C16:0) [cytosol] -> Phosphatidylglycerophosphate (dihexadecanoyl, n-C16:0) [periplasm] + Phosphate [cytosol] + ADP [cytosol] + H+ [cytosol]
   Genes: Y75_p0886

247. phosphatidylglycerophosphate transport via ABC system (n-C16:1, periplasm) (PGP161abcpp)
   Phosphatidylglycerophosphate (dihexadec-9-enoyl, n-C16:1) [cytosol] + ATP [cytosol] + H2O [cytosol] -> Phosphatidylglycerophosphate (dihexadec-9-enoyl, n-C16:1) [periplasm] + Phosphate [cytosol] + ADP [cytosol] + H+ [cytosol]
   Genes: Y75_p0886

248. phosphatidylglycerophosphate transport via ABC system (n-C18:0, periplasm) (PGP180abcpp)
   Phosphatidylglycerophosphate (dioctadecanoyl, n-C18:0) [cytosol] + ATP [cytosol] + H2O [cytosol] -> Phosphatidylglycerophosphate (dioctadecanoyl, n-C18:0) [periplasm] + Phosphate [cytosol] + ADP [cytosol] + H+ [cytosol]
   Genes: Y75_p0886

249. phosphatidylglycerophosphate transport via ABC system (n-C18:1, periplasm) (PGP181abcpp)
   ATP [cytosol] + Phosphatidylglycerophosphate (dioctadec-11-enoyl, n-C18:1) [cytosol] + H2O [cytosol] -> Phosphate [cytosol] + Phosphatidylglycerophosphate (dioctadec-11-enoyl, n-C18:1) [periplasm] + ADP [cytosol] + H+ [cytosol]
   Genes: Y75_p0886

250. protoheme transport via ABC system (periplasm) (PHEMEabcpp), EC 3.6.3.41
   ATP [cytosol] + H2O [cytosol] + Protoheme [cytosol] -> Protoheme [periplasm] + H+ [cytosol] + Phosphate [cytosol] + ADP [cytosol]
   Genes: Y75_p2162 and Y75_p2161 and Y75_p2160 and Y75_p2159 and Y75_p2158

251. L-phenylalanine reversible transport via proton symport (periplasm) (PHEt2rpp)
   L-Phenylalanine [periplasm] + H+ [periplasm] <-> L-Phenylalanine [cytosol] + H+ [cytosol]
   Genes: Y75_p1449 or Y75_p0109 or Y75_p0563

252. Pantothenate sodium symporter (periplasm) (PNTOt4pp)
   (R)-Pantothenate [periplasm] + Sodium [periplasm] -> (R)-Pantothenate [cytosol] + Sodium [cytosol]
   Genes: Y75_p3176

253. propanal transport via channel (periplasm) (PPALtpp)
   Propanal [cytosol] <-> Propanal [periplasm]

254. Na+/Propionate symporter (periplasm) (PPAt4pp)
   Sodium [periplasm] + Propionate (n-C3:0) [periplasm] -> Propionate (n-C3:0) [cytosol] + Sodium [cytosol]
   Genes: Y75_p0988

255. 3-phenylpropionate transport via proton symport, reversible (periplasm) (PPPNt2rpp)
   Phenylpropanoate [periplasm] + H+ [periplasm] <-> H+ [cytosol] + Phenylpropanoate [cytosol]
   Genes: Y75_p2489

256. L-Prolinylglycine (Pro-Gly) transport via ABC system (periplasm) (PROGLYabcpp)
   ATP [cytosol] + L-Prolinylglycine [periplasm] + H2O [cytosol] -> L-Prolinylglycine [cytosol] + ADP [cytosol] + H+ [cytosol] + Phosphate [cytosol]
   Genes: Y75_p3632 and Y75_p3633 and Y75_p3634 and Y75_p3635 and Y75_p3636

257. L-proline transport via ABC system (periplasm) (PROabcpp)
   ATP [cytosol] + H2O [cytosol] + L-Proline [periplasm] -> ADP [cytosol] + L-Proline [cytosol] + H+ [cytosol] + Phosphate [cytosol]
   Genes: Y75_p2620 and Y75_p2621 and Y75_p2622

258. L-proline reversible transport via proton symport (periplasm) (PROt2rpp)
   H+ [periplasm] + L-Proline [periplasm] <-> H+ [cytosol] + L-Proline [cytosol]
   Genes: Y75_p3998

259. Na+/Proline-L symporter (periplasm) (PROt4pp)
   Sodium [periplasm] + L-Proline [periplasm] -> L-Proline [cytosol] + Sodium [cytosol]
   Genes: Y75_p0988

260. psicoselysine transport via proton symport (periplasm) (PSCLYSt2pp)
   psicoselysine [periplasm] + H+ [periplasm] -> H+ [cytosol] + psicoselysine [cytosol]
   Genes: Y75_p3805

261. putrescine transport via ABC system (periplasm) (PTRCabcpp), EC 3.6.3.31
   ATP [cytosol] + Putrescine [periplasm] + H2O [cytosol] -> Putrescine [cytosol] + Phosphate [cytosol] + ADP [cytosol] + H+ [cytosol]
   Genes: (Y75_p0827 and Y75_p0828 and Y75_p0829 and Y75_p0830) or (Y75_p1096 and Y75_p1095 and Y75_p1094 and Y75_p1093) or (Y75_p1416 and Y75_p1417 and Y75_p1418 and Y75_p1419)

262. putrescine/ornithine antiporter (periplasm) (PTRCORNt7pp)
   Ornithine [cytosol] + Putrescine [periplasm] <-> Putrescine [cytosol] + Ornithine [periplasm]
   Genes: Y75_p0671

263. arginine/ornithine antiporter (periplasm) (ARGORNt7pp)
   L-Arginine [periplasm] + Ornithine [cytosol] <-> L-Arginine [cytosol] + Ornithine [periplasm]
   Genes: Y75_p1581

264. Arginine/agmatine antiport (periplasm) (ARGAGMt7pp)
   L-Arginine [periplasm] + Agmatine [cytosol] <-> L-Arginine [cytosol] + Agmatine [periplasm]
   Genes: Y75_p4002

265. L-arginine transport out via proton antiport (cytoplasm to periplasm) (ARGt3pp)
   H+ [periplasm] + L-Arginine [cytosol] -> H+ [cytosol] + L-Arginine [periplasm]
   Genes: Y75_p2854

266. L-arginine transport via ABC system (periplasm) (ARGabcpp), EC 3.6.3.21
   ATP [cytosol] + L-Arginine [periplasm] + H2O [cytosol] -> L-Arginine [cytosol] + H+ [cytosol] + Phosphate [cytosol] + ADP [cytosol]
   Genes: (Y75_p2276 and Y75_p2273 and Y75_p2272 and Y75_p2274) or (Y75_p0836 and Y75_p0833 and Y75_p0834 and Y75_p0837 and Y75_p0835)

267. ornithine transport via ABC system (periplasm) (ORNabcpp), EC 3.6.3.21
   ATP [cytosol] + Ornithine [periplasm] + H2O [cytosol] -> Ornithine [cytosol] + H+ [cytosol] + Phosphate [cytosol] + ADP [cytosol]
   Genes: Y75_p2276 and Y75_p2273 and Y75_p2272 and Y75_p2274

268. putrescine transport in via proton symport (PTRCt2pp)
   Putrescine [periplasm] + H+ [periplasm] -> Putrescine [cytosol] + H+ [cytosol]
   Genes: Y75_p1271 or Y75_p0671

269. pyridoxamine import (PYDAMtpp)
   Pyridoxamine [periplasm] -> Pyridoxamine [cytosol]

270. pyridoxine import (PYDXNtpp)
   Pyridoxine [periplasm] -> Pyridoxine [cytosol]

271. pyridoxal import (PYDXtpp)
   Pyridoxal [periplasm] -> Pyridoxal [cytosol]

272. Quinate transport (periplasm) (QUIN2tpp)
   Quinate [periplasm] <-> Quinate [cytosol]

273. D-ribose transport via ABC system (periplasm) (RIBabcpp), EC 3.6.3.17
   D-Ribose [periplasm] + ATP [cytosol] + H2O [cytosol] -> D-Ribose [cytosol] + Phosphate [cytosol] + ADP [cytosol] + H+ [cytosol]
   Genes: (Y75_p4116 and Y75_p4113 and Y75_p4114 and Y75_p4115) or (Y75_p3418 and Y75_p3416 and Y75_p3417 and Y75_p3419) or (Y75_p3975 and Y75_p3976 and Y75_p3974)

274. L-rhamnose transport via proton symport (periplasm) (RMNtpp)
   L-Rhamnose [periplasm] + H+ [periplasm] -> H+ [cytosol] + L-Rhamnose [cytosol]
   Genes: Y75_p3279

275. D-sorbitol transport via PEP:Pyr PTS (periplasm) (SBTptspp)
   D-Sorbitol [periplasm] + Phosphoenolpyruvate [cytosol] -> D-Sorbitol 6-phosphate [cytosol] + Pyruvate [cytosol]
   Genes: Y75_p2376 and Y75_p2377 and Y75_p2640 and Y75_p2642 and Y75_p2641

276. L-serine reversible transport via proton symport (periplasm) (SERt2rpp)
   H+ [periplasm] + L-Serine [periplasm] <-> L-Serine [cytosol] + H+ [cytosol]
   Genes: Y75_p2733 or Y75_p3040

277. L-serine via sodium symport (periplasm) (SERt4pp)
   Sodium [periplasm] + L-Serine [periplasm] -> Sodium [cytosol] + L-Serine [cytosol]
   Genes: Y75_p3014

278. shikimate transport in via proton symport (periplasm) (SKMt2pp)
   H+ [periplasm] + Shikimate [periplasm] -> Shikimate [cytosol] + H+ [cytosol]
   Genes: Y75_p1945

279. sucrose transport via PEP:Pyr  (periplasm) (SUCptspp)
   Phosphoenolpyruvate [cytosol] + Sucrose [periplasm] -> Sucrose 6-phosphate [cytosol] + Pyruvate [cytosol]
   Genes: Y75_p2378 and Y75_p2390 and Y75_p2376 and Y75_p2377

280. sulfoacetate transport via ABC system (periplasm) (SULFACabcpp)
   ATP [cytosol] + sulfoacetate [periplasm] + H2O [cytosol] -> sulfoacetate [cytosol] + Phosphate [cytosol] + ADP [cytosol] + H+ [cytosol]
   Genes: Y75_p0908 and Y75_p0905 and Y75_p0906

281. D-tartrate transport via proton symport (3 H) (periplasm) (TARTt2_3pp)
   D-tartrate [periplasm] + 3 H+ [periplasm] -> D-tartrate [cytosol] + 3 H+ [cytosol]
   Genes: Y75_p4010

282. taurine transport via ABC system (periplasm) (TAURabcpp), EC 3.6.3.36
   ATP [cytosol] + Taurine [periplasm] + H2O [cytosol] -> Taurine [cytosol] + Phosphate [cytosol] + ADP [cytosol] + H+ [cytosol]
   Genes: Y75_p0354 and Y75_p0355 and Y75_p0356

283. thiol:disulfide reductase (DsbC) (TDSR1)
   fused thiol:disulfide interchange protein (reduced) [cytosol] + protein disulfide isomerase II (oxidized) [periplasm] -> protein disulfide isomerase II (reduced) [periplasm] + fused thiol:disulfide interchange protein (oxidized) [cytosol]
   Genes: Y75_p2825 and Y75_p4023

284. thiol:disulfide reductase (DsbG) (TDSR2)
   periplasmic disulfide isomerase/thiol-disulphide oxidase (oxidized) [periplasm] + fused thiol:disulfide interchange protein (reduced) [cytosol] -> fused thiol:disulfide interchange protein (oxidized) [cytosol] + periplasmic disulfide isomerase/thiol-disulphide oxidase (reduced) [periplasm]
   Genes: Y75_p4023 and Y75_p0594

285. thymidine transport in via proton symport (periplasm) (THMDt2pp)
   Thymidine [periplasm] + H+ [periplasm] -> Thymidine [cytosol] + H+ [cytosol]
   Genes: Y75_p2359 or Y75_p2894

286. thymidine transport in via proton symport, reversible (periplasm) (THMDt2rpp)
   Thymidine [periplasm] + H+ [periplasm] <-> Thymidine [cytosol] + H+ [cytosol]
   Genes: Y75_p2366

287. thiamine transport via ABC system (periplasm) (THMabcpp)
   ATP [cytosol] + Thiamin [periplasm] + H2O [cytosol] -> Thiamin [cytosol] + ADP [cytosol] + H+ [cytosol] + Phosphate [cytosol]
   Genes: Y75_p0068 and Y75_p0067 and Y75_p0066

288. thymine transport out via proton antiport (periplasm) (THYMt3pp)
   Thymine [cytosol] + H+ [periplasm] -> Thymine [periplasm] + H+ [cytosol]

289. trehalose transport via PEP:Pyr PTS (periplasm) (TREptspp), EC 2.7.1.69
   Trehalose [periplasm] + Phosphoenolpyruvate [cytosol] -> alpha,alpha'-Trehalose 6-phosphate [cytosol] + Pyruvate [cytosol]
   Genes: Y75_p2378 and Y75_p2376 and Y75_p2377 and Y75_p4125

290. L-tryptophan reversible transport via proton symport (periplasm) (TRPt2rpp)
   H+ [periplasm] + L-Tryptophan [periplasm] <-> H+ [cytosol] + L-Tryptophan [cytosol]
   Genes: Y75_p3083 or Y75_p3461 or Y75_p1449 or Y75_p0109

291. L-tyrosine reversible transport via proton symport (periplasm) (TYRt2rpp)
   H+ [periplasm] + L-Tyrosine [periplasm] <-> L-Tyrosine [cytosol] + H+ [cytosol]
   Genes: Y75_p1449 or Y75_p1881 or Y75_p0109 or Y75_p0563

292. uracil transport in via proton symport (periplasm) (URAt2pp)
   H+ [periplasm] + Uracil [periplasm] -> Uracil [cytosol] + H+ [cytosol]
   Genes: Y75_p2450

293. uracil transport in via proton symport, reversible (periplasm) (URAt2rpp)
   Uracil [periplasm] + H+ [periplasm] <-> Uracil [cytosol] + H+ [cytosol]
   Genes: Y75_p0979

294. Urea transport via facilitate diffusion (periplasm) (UREAtpp)
   Urea [periplasm] <-> Urea [cytosol]
   Genes: Y75_p3260

295. uridine transport in via proton symport (periplasm) (URIt2pp)
   Uridine [periplasm] + H+ [periplasm] -> Uridine [cytosol] + H+ [cytosol]
   Genes: Y75_p2359 or Y75_p2894

296. uridine transport in via proton symport, reversible (periplasm) (URIt2rpp)
   Uridine [periplasm] + H+ [periplasm] <-> Uridine [cytosol] + H+ [cytosol]
   Genes: Y75_p2366

297. L-valine transport via ABC system (periplasm) (VALabcpp)
   ATP [cytosol] + H2O [cytosol] + L-Valine [periplasm] -> L-Valine [cytosol] + Phosphate [cytosol] + ADP [cytosol] + H+ [cytosol]
   Genes: Y75_p3724 and Y75_p3723 and Y75_p3721 and Y75_p3718 and Y75_p3722

298. L-valine reversible transport via proton symport (periplasm) (VALt2rpp)
   H+ [periplasm] + L-Valine [periplasm] <-> L-Valine [cytosol] + H+ [cytosol]
   Genes: Y75_p0389 or (Y75_p2626 and Y75_p2625)

299. xanthine transport in via proton symport (periplasm) (XANt2pp)
   Xanthine [periplasm] + H+ [periplasm] -> Xanthine [cytosol] + H+ [cytosol]
   Genes: Y75_p3520 or Y75_p2815

300. xanthine reversible transport (periplasm) (XANtpp)
   Xanthine [periplasm] <-> Xanthine [cytosol]

301. Xanthosine transport via proton symport (periplasm) (XTSNt2rpp)
   Xanthosine [periplasm] + H+ [periplasm] <-> Xanthosine [cytosol] + H+ [cytosol]
   Genes: Y75_p2366

302. L-xylulose transport in via proton symport (periplasm) (XYLUt2pp)
   H+ [periplasm] + L-Xylulose [periplasm] -> L-Xylulose [cytosol] + H+ [cytosol]
   Genes: Y75_p3598 and Y75_p3597 and Y75_p3596

303. D-xylose transport via ABC system (periplasm) (XYLabcpp)
   ATP [cytosol] + D-Xylose [periplasm] + H2O [cytosol] -> D-Xylose [cytosol] + Phosphate [cytosol] + ADP [cytosol] + H+ [cytosol]
   Genes: Y75_p3609 and Y75_p3608 and Y75_p3607

304. D-xylose transport in via proton symport (periplasm) (XYLt2pp)
   H+ [periplasm] + D-Xylose [periplasm] -> D-Xylose [cytosol] + H+ [cytosol]
   Genes: Y75_p3918

305. 4-hydroxy-L-threonine transport (4HTHRtrpp)
   H+ [periplasm] + 4-Hydroxy-L-threonine [periplasm] <-> 4-Hydroxy-L-threonine [cytosol] + H+ [cytosol]
   Genes: Y75_p3040

306. 1-deoxy-d-xyluose transport (DXYLUDtpp)
   1-deoxy-D-xylulose [periplasm] + H+ [periplasm] -> 1-deoxy-D-xylulose [cytosol] + H+ [cytosol]

307. L-arabinose transport via ABC system (periplasm) (ARBabcpp), EC 3.6.3.17
   ATP [cytosol] + H2O [cytosol] + L-Arabinose [periplasm] -> L-Arabinose [cytosol] + Phosphate [cytosol] + ADP [cytosol] + H+ [cytosol]
   Genes: Y75_p1875 and Y75_p1874 and Y75_p1873

308. L-arabinose transport via proton symport (periplasm) (ARBt2rpp)
   L-Arabinose [periplasm] + H+ [periplasm] <-> L-Arabinose [cytosol] + H+ [cytosol]
   Genes: Y75_p2775

309. L-arabinose transport via proton antiport (periplasm) (ARBt3ipp)
   L-Arabinose [cytosol] + H+ [periplasm] -> L-Arabinose [periplasm] + H+ [cytosol]
   Genes: Y75_p1503

310. Lysine/Cadaverine antiporter (periplasm) (CADVtpp)
   1,5-Diaminopentane [cytosol] + L-Lysine [periplasm] + H+ [periplasm] -> 1,5-Diaminopentane [periplasm] + H+ [cytosol] + L-Lysine [cytosol]
   Genes: Y75_p4020

311. L-lysine transport out via proton antiport (cytoplasm to periplasm) (LYSt3pp)
   L-Lysine [cytosol] + H+ [periplasm] -> L-Lysine [periplasm] + H+ [cytosol]
   Genes: Y75_p2854

312. L-lysine transport via ABC system (periplasm) (LYSabcpp), EC 3.6.3.21
   L-Lysine [periplasm] + ATP [cytosol] + H2O [cytosol] -> ADP [cytosol] + H+ [cytosol] + Phosphate [cytosol] + L-Lysine [cytosol]
   Genes: Y75_p2276 and Y75_p2273 and Y75_p2272 and Y75_p2274

313. L-lysine transport in via proton symport (periplasm) (LYSt2pp)
   L-Lysine [periplasm] + H+ [periplasm] -> H+ [cytosol] + L-Lysine [cytosol]
   Genes: Y75_p2118

314. D-carnitine transport via ABC system (periplasm) (CRNDabcpp)
   D-Carnitine [periplasm] + ATP [cytosol] + H2O [cytosol] -> D-Carnitine [cytosol] + Phosphate [cytosol] + ADP [cytosol] + H+ [cytosol]
   Genes: Y75_p2620 and Y75_p2621 and Y75_p2622

315. D-carnitine outward transport (H+ antiport) (CRNDt2rpp)
   D-Carnitine [periplasm] + H+ [periplasm] <-> D-Carnitine [cytosol] + H+ [cytosol]
   Genes: Y75_p3998

316. L-carnitine/D-carnitine antiporter (periplasm) (CRNt8pp)
   L-Carnitine [periplasm] + D-Carnitine [cytosol] -> L-Carnitine [cytosol] + D-Carnitine [periplasm]
   Genes: Y75_p0040

317. L-cysteine export via ABC system (cytoplasm to periplasm) (CYSabc2pp), EC 3.6.3.21
   ATP [cytosol] + L-Cysteine [cytosol] + H2O [cytosol] -> L-Cysteine [periplasm] + ADP [cytosol] + H+ [cytosol] + Phosphate [cytosol]
   Genes: Y75_p0858 and Y75_p0859

318. L-cysteine uptake via ABC system (periplasm) (CYSabcpp), EC 3.6.3.21
   ATP [cytosol] + L-Cysteine [periplasm] + H2O [cytosol] -> L-Cysteine [cytosol] + ADP [cytosol] + Phosphate [cytosol] + H+ [cytosol]

319. L-cysteine export via facilitated transport (CYStpp)
   L-Cysteine [cytosol] -> L-Cysteine [periplasm]
   Genes: Y75_p2531 or Y75_p1508

320. formate transport via proton symport (uptake only, periplasm) (FORt2pp)
   Formate [periplasm] + H+ [periplasm] -> H+ [cytosol] + Formate [cytosol]
   Genes: Y75_p0876 or Y75_p2445

321. formate transport via diffusion (cytoplasm to periplasm) (FORtppi)
   Formate [cytosol] -> Formate [periplasm]
   Genes: Y75_p0876 or Y75_p2445

322. glutathione export via ABC system (cytoplasm to periplasm) (GTHRDabc2pp)
   ATP [cytosol] + H2O [cytosol] + Reduced glutathione [cytosol] -> Reduced glutathione [periplasm] + Phosphate [cytosol] + ADP [cytosol] + H+ [cytosol]
   Genes: Y75_p0858 and Y75_p0859

323. Reduced glutathione via ABC system (periplasm) (GTHRDabcpp)
   Reduced glutathione [periplasm] + ATP [cytosol] + H2O [cytosol] -> Reduced glutathione [cytosol] + Phosphate [cytosol] + ADP [cytosol] + H+ [cytosol]
   Genes: Y75_p0802 and Y75_p0803 and Y75_p0804 and Y75_p0805

324. Lactose transport via proton aniport (periplasm) (LCTSt3ipp)
   Lactose [cytosol] + H+ [periplasm] -> H+ [cytosol] + Lactose [periplasm]
   Genes: Y75_p2132 or Y75_p0070 or Y75_p1503

325. Lactose transport via proton symport (periplasm) (LCTStpp)
   H+ [periplasm] + Lactose [periplasm] <-> Lactose [cytosol] + H+ [cytosol]
   Genes: Y75_p0332

326. melibiose transport in via symport (periplasm) (MELIBt2pp)
   Melibiose [periplasm] + H+ [periplasm] -> Melibiose [cytosol] + H+ [cytosol]
   Genes: Y75_p4007

327. melibiose transport in via antiport (periplasm) (MELIBt3ipp)
   H+ [periplasm] + Melibiose [cytosol] -> Melibiose [periplasm] + H+ [cytosol]
   Genes: Y75_p1503

328. spermidine transport via ABC system (periplasm) (SPMDabcpp), EC 3.6.3.31
   Spermidine [periplasm] + ATP [cytosol] + H2O [cytosol] -> Phosphate [cytosol] + ADP [cytosol] + H+ [cytosol] + Spermidine [cytosol]
   Genes: (Y75_p1096 and Y75_p1095 and Y75_p1094 and Y75_p1093) or (Y75_p1416 and Y75_p1417 and Y75_p1418 and Y75_p1419)

329. spermidine transport out via proton antiport (periplasm) (SPMDt3pp)
   Spermidine [cytosol] + H+ [periplasm] -> Spermidine [periplasm] + H+ [cytosol]
   Genes: Y75_p1575 and Y75_p1576

330. L-threonine transport via ABC system (periplasm) (THRabcpp)
   L-Threonine [periplasm] + ATP [cytosol] + H2O [cytosol] -> H+ [cytosol] + L-Threonine [cytosol] + Phosphate [cytosol] + ADP [cytosol]
   Genes: Y75_p3724 and Y75_p3723 and Y75_p3721 and Y75_p3718 and Y75_p3722

331. L-threonine efflux transport via proton antiport (periplasm) (THRt2pp)
   H+ [periplasm] + L-Threonine [cytosol] -> L-Threonine [periplasm] + H+ [cytosol]
   Genes: Y75_p0786 or Y75_p3355

332. L-threonine reversible transport via proton symport (periplasm) (THRt2rpp)
   L-Threonine [periplasm] + H+ [periplasm] <-> H+ [cytosol] + L-Threonine [cytosol]
   Genes: Y75_p3040

333. L-threonine  via sodium symport (periplasm) (THRt4pp)
   L-Threonine [periplasm] + Sodium [periplasm] -> L-Threonine [cytosol] + Sodium [cytosol]
   Genes: Y75_p3014

334. D-arabinose transport via proton antiport (periplasm) (DARBt3ipp)
   H+ [periplasm] + D-Arabinose [cytosol] -> H+ [cytosol] + D-Arabinose [periplasm]
   Genes: Y75_p1503

335. D-arabinose transport via proton symport (periplasm) (DARBt2rpp)
   H+ [periplasm] + D-Arabinose [periplasm] <-> H+ [cytosol] + D-Arabinose [cytosol]
   Genes: Y75_p2775

336. D-arabinose transport via ABC system (periplasm) (DARBabcpp)
   D-Arabinose [periplasm] + ATP [cytosol] + H2O [cytosol] -> ADP [cytosol] + Phosphate [cytosol] + H+ [cytosol] + D-Arabinose [cytosol]
   Genes: Y75_p1875 and Y75_p1874 and Y75_p1873